Terpenoid backbone biosynthesis in Robiginitalea biformata (strain ATCC BAA-864 / HTCC2501 / KCTC 12146)
Subsystem of Path2Models BMID000000140934, a genome-scale metabolic model of Robiginitalea biformata (strain ATCC BAA-864 / HTCC2501 / KCTC 12146). It holds 13 reactions and 13 genes.
The model assigns no subsystems; reactions are grouped by the KEGG pathway of their KEGG reaction, so a group may be only a fragment of its pathway. Arrows are two-way because the pipeline did not curate directions.

1. Acetyl-CoA:acetyl-CoA C-acetyltransferase (MNXR341_i), EC 2.3.1.16, 2.3.1.9
   CoA + acetoacetyl-CoA(4-) ⇌ 2 acetyl-CoA(4-)  (intracellular)
   Genes: RB2501_12989
   KEGG R00238

2. 1-Deoxy-D-xylulose-5-phosphate pyruvate-lyase (carboxylating) (MNXR1819_i), EC 2.2.1.7
   H(+) + pyruvate + D-glyceraldehyde 3-phosphate ⇌ CO(2) + 1-deoxy-D-xylulose 5-phosphate(2-)  (intracellular)
   Genes: RB2501_05630 or MetaCyc_GH7G_473_MONOMER
   KEGG R05636

3. ATP:(R)-5-diphosphomevalonate carboxy-lyase (adding ATP; isopentenyl-diphosphate-forming) (MNXR55296_i), EC 4.1.1.33
   H(+) + CO(2) + ADP + Isopentenyl diphosphate + phosphate ⇌ ATP + (R)-Mevalonate-5-diphosphate  (intracellular)
   Genes: RB2501_08645
   KEGG R01121

4. ATP:(R)-mevalonate 5-phosphotransferase (MNXR3507_i), EC 2.7.1.36
   H(+) + (R)-5-phosphonatomevalonate(3-) + ADP ⇌ ATP + (R)-mevalonate  (intracellular)
   Genes: RB2501_08650
   KEGG R02245

5. (R)-Mevalonate:NAD+ oxidoreductase (CoA-acetylating) (MNXR14942_i), EC 1.1.1.88
   2 H(+) + 2 NADH(2-) + (3S)-3-hydroxy-3-methylglutaryl-CoA(5-) ⇌ CoA + (R)-mevalonate + 2 NAD(+)  (intracellular)
   Genes: RB2501_08860
   KEGG R02081

6. (R)-Mevalonate:NADP+ oxidoreductase (CoA acylating) (MNXR2981_i), EC 1.1.1.34
   2 H(+) + (3S)-3-hydroxy-3-methylglutaryl-CoA(5-) + 2 NADPH ⇌ CoA + (R)-mevalonate + 2 NADP(+)  (intracellular)
   Genes: RB2501_08860
   KEGG R02082

7. Isopentenyl-diphosphate delta3-delta2-isomerase (MNXR55657_i), EC 5.3.3.2
   Dimethylallyl diphosphate ⇌ Isopentenyl diphosphate  (intracellular)
   Genes: RB2501_02010 or MetaCyc_GH7G_2995_MONOMER
   KEGG R01123

8. GPPSYN-RXN (MNXR55238_i), EC 2.5.1.1, 2.5.1.10, 2.5.1.29
   Dimethylallyl diphosphate + Isopentenyl diphosphate ⇌ Geranyl diphosphate + diphosphate(3-)  (intracellular)
   Genes: RB2501_05570
   KEGG R01658

9. Geranyl-diphosphate:isopentenyl-diphosphate geranyltrans-transferase (MNXR55607_i), EC 2.5.1.1, 2.5.1.10, 2.5.1.29
   Geranyl diphosphate + Isopentenyl diphosphate ⇌ diphosphate(3-) + Farnesyl diphosphate  (intracellular)
   Genes: RB2501_05570
   KEGG R02003

10. (2E,6E)-farnesyl-diphosphate:isopentenyl-diphosphate cistransferase (adding 8 isopentenyl units) (MNXR55990_i), EC 2.5.1.31
   Farnesyl diphosphate + 8 Isopentenyl diphosphate ⇌ 8 diphosphate(3-) + Undecaprenyl diphosphate  (intracellular)
   Genes: RB2501_03270 or MetaCyc_GH7G_3250_MONOMER
   KEGG R06447

11. trans,trans-Farnesyl-diphosphate:isopentenyl-diphosphate farnesyltranstransferase (MNXR55435_i), EC 2.5.1.29
   Farnesyl diphosphate + Isopentenyl diphosphate ⇌ diphosphate(3-) + Geranylgeranyl diphosphate  (intracellular)
   Genes: RB2501_05570
   KEGG R02061

12. (2E,6E)-farnesyl-diphosphate:isopentenyl-diphosphate farnesyltranstransferase (adding 5 isopentenyl units) (MNXR55805_i), EC 2.5.1.90
   Farnesyl diphosphate + 5 Isopentenyl diphosphate ⇌ 5 diphosphate(3-) + all-trans-Octaprenyl diphosphate  (intracellular)
   Genes: RB2501_02985
   KEGG R09248

13. CAAX protease (MNXR61243_i), EC 3.4.22.-, 3.4.24.84
   H2O + S-Farnesyl protein ⇌ a peptide + Protein C-terminal S-farnesyl-L-cysteine  (intracellular)
   Genes: RB2501_01750
   KEGG R09845

Genes: RB2501_12989, RB2501_05630, MetaCyc_GH7G_473_MONOMER, RB2501_08650, RB2501_08860, RB2501_02010, MetaCyc_GH7G_2995_MONOMER, RB2501_08645, RB2501_05570, RB2501_03270, MetaCyc_GH7G_3250_MONOMER, RB2501_02985, RB2501_01750